Path2Models BMID000000140841: Sulfur metabolism
Organism: Macrococcus caseolyticus (strain JCSC5402)
3 reactions and 6 genes.
The model assigns no subsystems; reactions are grouped by the KEGG pathway of their KEGG reaction, so a group may be only a fragment of its pathway. Arrows are two-way because the pipeline did not curate directions.

1. O3-acetyl-L-serine:hydrogen-sulfide 2-amino-2-carboxyethyltransferase (MNXR30965_i), EC 2.5.1.47, 2.5.1.49, 2.5.1.65, 4.2.99.8
   acetate + L-cysteine zwitterion <=> O-acetyl-L-serine zwitterion + hydrogen sulfide  (intracellular)
   Genes: MCCL_1789 or MCCL_1900 or MetaCyc_GI03_1951_MONOMER
   KEGG R00897

2. acetyl-CoA:L-serine O-acetyltransferase (MNXR4808_i), EC 2.3.1.30
   CoA + O-acetyl-L-serine zwitterion <=> acetyl-CoA(4-) + L-serine  (intracellular)
   Genes: MCCL_1879 or MetaCyc_GI03_1929_MONOMER
   KEGG R00586

3. Succinyl-CoA:L-homoserine O-succinyltransferase (MNXR3051_i), EC 2.3.1.46
   CoA + O-succinyl-L-homoserinate(1-) <=> L-homoserine zwitterion + succinyl-CoA(5-)  (intracellular)
   Genes: MCCL_0059
   KEGG R01777

Genes: MCCL_1789, MCCL_1900, MetaCyc_GI03_1951_MONOMER, MCCL_1879, MetaCyc_GI03_1929_MONOMER, MCCL_0059